One subsystem of 61171.3 (emmamglass/ProbioticsAndWomensHealth), a genome-scale metabolic model of Holdemania filiformis: 10 reactions and 27 genes.
The model file names no subsystems; reactions are grouped by the subsystem or pathway that their identifiers have in BiGG, VMH, KEGG or MetaCyc, so a group may be only a fragment of its pathway.
The model names genes by KEGG entries, such as erb:A4V01_01510. These are probably homologs, not this organism's own genes.

reaction | equation | compartment | EC | gene rule | PMID
Phenylalanine Transaminase | L-Glutamate + Phenylpyruvate <-> 2-Oxoglutarate + L-Phenylalanine | cytosol | 2.6.1.1, 2.6.1.5, 2.6.1.57 | erb:A4V01_01510 or sclo:SCLO_1000460 or mdv:C5Q96_00430 | -
N-Benzoylglycine amidohydrolase | Hippurate + H2O <-> Glycine + Benzoate | cytosol | 3.5.1.32 | alf:CFBP5473_01415 or buj:BurJV3_1744 or aak:AA2016_6286 or ead:OV14_a0467 or hhm:BN341_11590 or rhf:EUB48_13710 | -
2-phenylacetamide amidohydrolase | 2-Phenylacetamide + H2O + H+ <-> NH3 + PACT | cytosol | 3.5.1.4 | bbe:BBR47_25460 or vei:Veis_0353 or tum:CBW65_14850 or lagg:B0E33_10030 | -
Phenylacetate-Coa Ligase | PACT + ATP + CoA -> AMP + Phenylacetyl-CoA + PPi + 2 H+ | cytosol | 6.2.1.30 | dwd:DSCW_47150 or dov:DSCO28_35770 or dba:Dbac_1405 or dalk:DSCA_28400 | -
Phenylpropanoate:NAD+ delta2-oxidoreductase | (E)-Cinnamate + NADH + H+ <-> Phenylpropanoate + NAD | cytosol | 1.3.1.31 | twi:Thewi_0323 or mta:Moth_2056 or nth:Nther_1849 or tsh:Tsac_0256 or ccel:CCDG5_0328 | -
2-hydroxy-6-ketononotrienedioate hydrolase | 2-Hydroxy-6-ketononatrienedioate + H2O -> Oxopent-4-enoate + H+ + Fumarate | cytosol | 3.7.1.-, 3.7.1.14 | nga:Ngar_c35080 | -
2-Hydroxy-6-Oxonona-2,4-Diene-1,9-Dioate Succinylhydrolase | 2-Hydroxy-6-oxonona-2,4-diene-1,9-dioate + H2O -> Succinate + H+ + Oxopent-4-enoate | cytosol | 3.7.1.-, 3.7.1.14 | nga:Ngar_c35080 | -
Caffeoyl-CoA O-methyltransferase | Caffeoyl-CoA + S-Adenosyl-L-methionine <-> Feruloyl-CoA + S-Adenosyl-homocysteine + H+ | cytosol | 2.1.1.104 | bce:BC4378 or rrs:RoseRS_2965 | -
2,3-Dehydroadipyl-Coa Hydratase | (3S)-3-Hydroxyadipyl-CoA <-> 5-Carboxy-2-pentenoyl-CoA + H2O | cytosol | 4.2.1.17 | dex:HWD60_13890 | -
Acetaldehyde Dehydrogenase (Acetylating) | NAD + CoA + Acetaldehyde <-> NADH + Acetyl-CoA + H+ | cytosol | 1.2.1.10 | clo:HMPREF0868_0538 | -

Genes: dwd:DSCW_47150, dov:DSCO28_35770, dba:Dbac_1405, dalk:DSCA_28400, erb:A4V01_01510, sclo:SCLO_1000460, mdv:C5Q96_00430, alf:CFBP5473_01415, buj:BurJV3_1744, aak:AA2016_6286, ead:OV14_a0467, hhm:BN341_11590, rhf:EUB48_13710, bbe:BBR47_25460, vei:Veis_0353, tum:CBW65_14850, lagg:B0E33_10030, twi:Thewi_0323, mta:Moth_2056, nth:Nther_1849, tsh:Tsac_0256, ccel:CCDG5_0328, nga:Ngar_c35080, bce:BC4378, rrs:RoseRS_2965, dex:HWD60_13890, clo:HMPREF0868_0538

Subsystem: Phenylalanine metabolism